Primary bile acid biosynthesis in Azoarcus sp. KH32C
Subsystem of Path2Models BMID000000142226, a genome-scale metabolic model of Azoarcus sp. KH32C. It holds 2 reactions and 1 gene.
The model assigns no subsystems; reactions are grouped by the KEGG pathway of their KEGG reaction, so a group may be only a fragment of its pathway. Arrows are two-way because the pipeline did not curate directions.

1. 3alpha,7alpha-dihydroxy-5beta-cholestanoyl-CoA 25-epimerase, EC 5.1.99.4
   (25R)-3alpha,7alpha-dihydroxy-5beta-cholestan-26-oyl-CoA(4-) ⇌ (25S)-3α,7α-dihydroxy-5β-cholestanoyl-CoA  (intracellular)
   Genes: AZKH_p0328

2. 3alpha,7alpha,12alpha-trihydroxy-5beta-cholestan-26-oyl-CoA 25-epimerase, EC 5.1.99.4
   (25R)-3alpha,7alpha,12alpha-trihydroxy-5beta-cholestan-26-oyl-CoA(4-) ⇌ (25S)-3α,7α,12α-trihydroxy-5β-cholestanoyl-CoA  (intracellular)
   Genes: AZKH_p0328